Threonine and Lysine Metabolism in Komagataella phaffii GS115
Subsystem of Model Exported from COBRA Toolbox (pkocabas80/iPichia2), a genome-scale metabolic model of Komagataella phaffii GS115. It holds 26 reactions and 9 genes.

- H2O + o-phospho-4-hydroxy-l-threonine => phosphate + 4-hydroxy-l-threonine in the cytosol. 4-Hydroxy-L-threonine synthase (EC 4.2.3, 4.2.3.1), no gene assigned.
- Nicotinamide adenine dinucleotide phosphate + l-allo-threonine <=> h+ + Nicotinamide adenine dinucleotide phosphate - reduced + l-2-amino-3-oxobutanoate in the cytosol. L-allo-threonine dehydrogenase (EC 1.1.1.381), no gene assigned.
- h+ + l-2-amino-3-oxobutanoate => CO2 + aminoacetone in the cytosol. L-2-amino-3-oxobutanoate decarboxylation (spontaneous) (EC 1.1.1.381), no gene assigned.
- l-allo-threonine => glycine + acetaldehyde in the cytosol. L-allo-Threonine Aldolase, encoded by PAS_chr4_0112.
- l-threonine => ammonium + 2-oxobutanoate in the mitochondrion. L-threonine deaminase, mitochondrial (EC 4.3.1.19), encoded by PAS_chr1-4_0243.
- nad+ + Coenzyme A + 2-oxoadipate => CO2 + Nicotinamide adenine dinucleotide - reduced + glutaryl-coa in the cytosol. 2-oxoadipate dehydrogenase complex, no gene assigned.
- nad+ + glutaryl-coa => CO2 + Nicotinamide adenine dinucleotide - reduced + crotonoyl-coa in the cytosol. glutaryl-CoA dehydrogenase (citosol) (EC 1.3.8.6, 1.3.99.7), no gene assigned.
- H2O + crotonoyl-coa => (s)-3-hydroxybutanoyl-coa in the cytosol. 3-hydroxyacyl-CoA dehydratase (3-hydroxybutanoyl-CoA) (EC 4.2.1.150, 4.2.1.17, 4.2.1.55), no gene assigned.
- nad+ + (s)-3-hydroxybutanoyl-coa => h+ + Nicotinamide adenine dinucleotide - reduced + acetoacetyl-coa in the cytosol. 3-hydroxyacyl-CoA dehydrogenase (acetoacetyl-CoA) (EC 1.1.1.35), no gene assigned.
- l-glutamate + 2-oxoadipate <=> 2-oxoglutarate + l-2-aminoadipate in the cytosol. 2-aminoadipate transaminase (EC 2.6.1.39), no gene assigned.
- h+ + ATP + Nicotinamide adenine dinucleotide - reduced + l-2-aminoadipate => diphosphate + nad+ + AMP + l-2-aminoadipate 6-semialdehyde in the cytosol. L-aminoadipate-semialdehyde dehydrogenase (NADH) (EC 1.2.1.31), encoded by PAS_chr1-4_0153.
- H2O + nad+ + l-2-aminoadipate 6-semialdehyde => 2 h+ + Nicotinamide adenine dinucleotide - reduced + l-2-aminoadipate in the cytosol. L-aminoadipate-semialdehyde dehydrogenase (NADH) (EC 1.2.1.31), encoded by PAS_chr1-4_0153.
- h+ + ATP + Nicotinamide adenine dinucleotide phosphate - reduced + l-2-aminoadipate => diphosphate + AMP + Nicotinamide adenine dinucleotide phosphate + l-2-aminoadipate 6-semialdehyde in the cytosol. L-aminoadipate-semialdehyde dehydrogenase (NADPH) (EC 1.2.1.95, 1.2.1.), encoded by PAS_chr1-4_0153.
- h+ + l-glutamate + Nicotinamide adenine dinucleotide phosphate - reduced + l-2-aminoadipate 6-semialdehyde <=> H2O + Nicotinamide adenine dinucleotide phosphate + l-saccharopine in the cytosol. saccharopine dehydrogenase (NADP, L-glutamate forming) (EC 1.5.1.10, 1.5.1.9), encoded by PAS_chr3_0528.
- H2O + nad+ + l-saccharopine <=> h+ + 2-oxoglutarate + Nicotinamide adenine dinucleotide - reduced + l-lysine in the cytosol. saccharopine dehydrogenase (NAD, L-lysine forming) (EC 1.5.1.7), encoded by PAS_chr1-1_0447.
- 2-oxoglutarate + oxygen + 4-trimethylammoniobutanoate => CO2 + succinate + carnitine in the cytosol. 4-Trimethylammoniobutanoate,2-oxoglutarate:oxygen oxidoreductase (3-hydroxylating) (EC 1.14.11.1), no gene assigned.
- 2-oxoglutarate + oxygen + n6,n6,n6-trimethyl-l-lysine => h+ + CO2 + succinate + 3-hydroxy-n6,n6,n6-trimethyl-l-lysine in the cytosol. trimethyllysine dioxygenase (EC 1.14.11.8), no gene assigned.
- h+ + 3-hydroxy-n6,n6,n6-trimethyl-l-lysine => glycine + 4-trimethylammoniobutanal in the cytosol. glycine hydroxymethyltransferase (EC 4.1.2.-), no gene assigned.
- H2O + nad+ + 4-trimethylammoniobutanal => 2 h+ + Nicotinamide adenine dinucleotide - reduced + 4-trimethylammoniobutanoate in the cytosol. 4-trimethylaminobutyraldehyde dehydrogenase (EC 1.2.1.47), encoded by PAS_chr1-4_0064 or PAS_chr2-1_0453.
- homocitrate <=> H2O + but-1-ene-1,2,4-tricarboxylate in the mitochondrion. 2-methylcitrate dehydratase, mitochondrial, no gene assigned.
- H2O + but-1-ene-1,2,4-tricarboxylate <=> homoisocitrate in the mitochondrion. homoacontinate hydratase, mitochondrial (EC 4.2.1.114, 4.2.1.36), encoded by PAS_chr4_0795.
- nad+ + homoisocitrate <=> h+ + Nicotinamide adenine dinucleotide - reduced + oxaloglutarate in the mitochondrion. homoisocitrate dehydrogenase (EC 1.1.1.155, 1.1.1.286, 1.1.1.87), no gene assigned.
- h+ + oxaloglutarate <=> CO2 + 2-oxoadipate in the mitochondrion. non-enzymatic reaction (EC 1.1.1.286, 1.1.1.87), no gene assigned.
- H2O + o-phospho-l-homoserine => phosphate + l-threonine in the cytosol. threonine synthase (EC 4.2.3.1), encoded by PAS_chr2-1_0269.
- l-threonine => glycine + acetaldehyde in the cytosol. Threonine aldolase, encoded by PAS_chr4_0112.
- l-threonine => ammonium + 2-oxobutanoate in the cytosol. L-threonine deaminase (EC 4.3.1.19), no gene assigned.